Inositol phosphate metabolism in Staphylococcus aureus PPUKM 377 2009
Subsystem of AGORA2 Staphylococcus aureus PPUKM 377 2009, a genome-scale metabolic model of Staphylococcus aureus PPUKM 377 2009, version 2.01. It holds 3 reactions and 1 gene.

reaction | equation | compartment | EC | gene rule | PMID
Myo-Inositol 1-Phosphatase | H2O + 1D-myo-inositol 1-phosphate(2-) → myo-inositol + phosphate | cytosol | 3.1.3.25 | C768_RS0105115 | -
Myo-Inositol 3-Phosphatase | H2O + 1D-myo-inositol 3-phosphate(2-) → myo-inositol + phosphate | cytosol | 3.1.3.25 | C768_RS0105115 | -
Myo-Inositol 4-Phosphatase | H2O + 1D-myo-inositol 4-phosphate(2-) → myo-inositol + phosphate | cytosol | 3.1.3.25 | C768_RS0105115 | -